A KEGG organism pathway
Organism: Arthrobacter sp. QXT-31 (Prokaryotes > Bacteria > Actinomycetota > Arthrobacter) (part 8 of 8)
Genes are placed on KEGG's reference pathway by orthology. The organism may not use every step.

## Further reactions
(R)-2,3-Dihydroxypropane-1-sulfonate <=> (2R)-3-Sulfolactate. (R)-2,3-Dihydroxypropane-1-sulfonate + 2 NAD+ + H2O <=> (2R)-3-Sulfolactate + 2 NADH + 2 H+ (R09545, EC 1.1.1.308). Catalysed by sulfopropanediol 3-dehydrogenase: BWQ92_09300.
Nitroalkane <=> Nitrite. Ethylnitronate + Oxygen + Reduced FMN <=> Acetaldehyde + Nitrite + FMN + H2O (R00025, EC 1.13.12.16). Catalysed by nitronate monooxygenase: BWQ92_17150.
Peptide <=> L-Proline. Peptide + H2O <=> L-Proline + Peptide (R00135, EC 3.4.11.5). Catalysed by proline iminopeptidase: BWQ92_21710.
(R)-Malate <=> Pyruvate. (R)-Malate + NAD+ <=> Pyruvate + CO2 + NADH + H+ (R00215, EC 1.1.1.83). Catalysed by tartrate dehydrogenase/decarboxylase / D-malate dehydrogenase: BWQ92_04530, BWQ92_21180.
4-Carboxy-4-hydroxy-2-oxoadipate <=> Oxaloacetate. 4-Carboxy-4-hydroxy-2-oxoadipate <=> Oxaloacetate + Pyruvate (R00350, EC 4.1.3.17). Catalysed by 4-hydroxy-4-methyl-2-oxoglutarate aldolase: BWQ92_13275.
4-Hydroxy-2-oxoglutarate <=> Glyoxylate. 4-Hydroxy-2-oxoglutarate <=> Pyruvate + Glyoxylate (R00470, EC 4.1.3.42). Catalysed by 2-dehydro-3-deoxyphosphogluconate aldolase / (4S)-4-hydroxy-2-oxoglutarate aldolase: BWQ92_13405, BWQ92_22885.
Nitrile <=> Ammonia. Nitrile + 2 H2O <=> Carboxylate + Ammonia (R00540, EC 3.5.5.1). Catalysed by nitrilase: BWQ92_21125.
ITP <=> IMP. ITP + H2O <=> IMP + Diphosphate (R00720, EC 3.6.1.66). Catalysed by XTP/dITP diphosphohydrolase: BWQ92_18620.
ITP <=> IDP. ATP + IDP <=> ADP + ITP (R00722, EC 2.7.4.6). Catalysed by nucleoside-diphosphate kinase: BWQ92_19905.
Ethanol <=> Acetaldehyde. Ethanol + NADP+ <=> Acetaldehyde + NADPH + H+ (R00746, EC 1.1.1.2). Catalysed by alcohol dehydrogenase (NADP+): BWQ92_14925, BWQ92_18345.
Ethanol <=> Acetaldehyde. Ethanol + NAD+ <=> Acetaldehyde + NADH + H+ (R00754, EC 1.1.1.1). Catalysed by S-(hydroxymethyl)glutathione dehydrogenase / alcohol dehydrogenase: BWQ92_22770; alcohol dehydrogenase, propanol-preferring: BWQ92_15985.
Mannitol <=> D-Fructose. Mannitol + NAD+ <=> D-Fructose + NADH + H+ (R00868, EC 1.1.1.67). Catalysed by mannitol 2-dehydrogenase: BWQ92_04735.
D-Sorbitol <=> D-Fructose. D-Sorbitol + NAD+ <=> D-Fructose + NADH + H+ (R00875, EC 1.1.1.14). Catalysed by L-iditol 2-dehydrogenase: BWQ92_00525, BWQ92_04740, BWQ92_13415.
Dolichyl phosphate D-mannose <=> GDP-mannose + Dolichyl phosphate. GDP-mannose + Dolichyl phosphate <=> GDP + Dolichyl phosphate D-mannose (R01009, EC 2.4.1.83). Catalysed by dolichol-phosphate mannosyltransferase: BWQ92_20990.
D-Ribose <=> D-Ribose 5-phosphate. ATP + D-Ribose <=> ADP + D-Ribose 5-phosphate (R01051, EC 2.7.1.15). Catalysed by ribokinase: BWQ92_04920, BWQ92_06620.
O-Acetyl-L-homoserine <=> L-Homocysteine. O-Acetyl-L-homoserine + Hydrogen sulfide <=> L-Homocysteine + Acetate (R01287, EC 2.5.1.49). Catalysed by O-acetylhomoserine (thiol)-lyase: BWQ92_03300, BWQ92_07615.
5-Methylcytosine <=> Thymine. 5-Methylcytosine + H2O <=> Thymine + Ammonia (R01411, EC 3.5.4.1). Catalysed by cytosine/creatinine deaminase: BWQ92_22500.
D-Xylose <=> D-Xylonolactone. D-Xylose + NAD+ <=> D-Xylonolactone + NADH + H+ (R01429, EC 1.1.1.121, 1.1.1.175). Catalysed by D-xylose 1-dehydrogenase (NADP+, D-xylono-1,5-lactone-forming): BWQ92_09100.
D-Xylose <=> D-Xylonolactone. D-Xylose + NADP+ <=> D-Xylonolactone + NADPH + H+ (R01430, EC 1.1.1.179). Catalysed by D-xylose 1-dehydrogenase (NADP+, D-xylono-1,5-lactone-forming): BWQ92_09100.
D-Xylose <=> D-Xylulose (R01432, EC 5.3.1.5). Catalysed by xylose isomerase: BWQ92_09040.
D-Xylose <=> Xylitol. Xylitol + Oxygen <=> D-Xylose + Hydrogen peroxide (R07152, EC 1.1.3.41). Catalysed by alditol oxidase: BWQ92_09045.
Deoxycytidine <=> dCMP. dCMP + H2O <=> Deoxycytidine + Orthophosphate (R01664, EC 3.1.3.5). Catalysed by 5'-nucleotidase: BWQ92_07665; 5'/3'-nucleotidase: BWQ92_22515.
(R)-S-Lactoylglutathione <=> (R)-Lactate. (R)-S-Lactoylglutathione + H2O <=> Glutathione + (R)-Lactate (R01736, EC 3.1.2.6). Catalysed by hydroxyacylglutathione hydrolase: BWQ92_00585, BWQ92_11240.
2-Keto-D-gluconic acid <=> D-Gluconic acid. D-Gluconic acid + FAD <=> 2-Keto-D-gluconic acid + FADH2 (R01741, EC 1.1.99.3). Catalysed by gluconate 2-dehydrogenase gamma chain: BWQ92_22665.
O-Acetyl-L-homoserine <=> L-Homoserine. Acetyl-CoA + L-Homoserine <=> CoA + O-Acetyl-L-homoserine (R01776, EC 2.3.1.31). Catalysed by homoserine O-acetyltransferase/O-succinyltransferase: BWQ92_03295.
Quinate <=> 3-Dehydroquinate. Quinate + NAD+ <=> 3-Dehydroquinate + NADH + H+ (R01872, EC 1.1.1.24). Catalysed by quinate/shikimate dehydrogenase (NAD+): BWQ92_10770.
O-Acetyl-L-homoserine <=> L-Homocysteine. O-Acetyl-L-homoserine + Thiosulfate + Thioredoxin + H+ <=> L-Homocysteine + Sulfite + Thioredoxin disulfide + Acetate (R02026). Catalysed by cystathionine gamma-synthase: BWQ92_06795, BWQ92_16110; O-acetylhomoserine (thiol)-lyase: BWQ92_03300, BWQ92_07615.
Mannitol <=> D-Mannitol 1-phosphate. D-Mannitol 1-phosphate + H2O <=> Mannitol + Orthophosphate (R02167, EC 3.1.3.22). Catalysed by mannitol-1-/sugar-/sorbitol-6-phosphatase: BWQ92_07025.
D-Mannitol 1-phosphate <=> D-Fructose 6-phosphate. D-Mannitol 1-phosphate + NAD+ <=> D-Fructose 6-phosphate + NADH + H+ (R00758, EC 1.1.1.17). Catalysed by mannitol-1-phosphate 5-dehydrogenase: BWQ92_11135.
Nicotinamide-beta-riboside <=> Nicotinamide. Nicotinamide-beta-riboside + Orthophosphate <=> Nicotinamide + alpha-D-Ribose 1-phosphate (R02294, EC 2.4.2.1). Catalysed by purine-nucleoside phosphorylase: BWQ92_03570.
Nicotinamide-beta-riboside <=> Nicotinamide D-ribonucleotide. Nicotinamide D-ribonucleotide + H2O <=> Nicotinamide-beta-riboside + Orthophosphate (R02323, EC 3.1.3.5). Catalysed by 5'-nucleotidase: BWQ92_07665; 5'/3'-nucleotidase: BWQ92_22515.
Nicotinamide D-ribonucleotide <=> NAD+. NAD+ + H2O <=> AMP + Nicotinamide D-ribonucleotide (R00103, EC 3.6.1.22). Catalysed by NAD+ diphosphatase: BWQ92_17630.
Nicotinamide D-ribonucleotide <=> NAD+. ATP + Nicotinamide D-ribonucleotide <=> Diphosphate + NAD+ (R00137, EC 2.7.7.18). Catalysed by nicotinate-nucleotide adenylyltransferase: BWQ92_19955.
Nicotinamide D-ribonucleotide <=> Nicotinate D-ribonucleotide. Nicotinamide D-ribonucleotide + H2O <=> Nicotinate D-ribonucleotide + Ammonia (R02322, EC 3.5.1.42). Catalysed by nicotinamide-nucleotide amidase: BWQ92_02735.
L-Rhamnose <=> L-Rhamnulose (R02437, EC 5.3.1.14). Catalysed by L-rhamnose isomerase / sugar isomerase: BWQ92_14350.
L-Rhamnulose <=> L-Rhamnulose 1-phosphate. ATP + L-Rhamnulose <=> ADP + L-Rhamnulose 1-phosphate (R03014, EC 2.7.1.5). Catalysed by rhamnulokinase: BWQ92_14360.
Deoxycytidine <=> Deoxyuridine. Deoxycytidine + H2O <=> Deoxyuridine + Ammonia (R02485, EC 3.5.4.5). Catalysed by cytidine deaminase: BWQ92_04100.
Deoxyuridine <=> dUMP. ATP + Deoxyuridine <=> ADP + dUMP (R02099, EC 2.7.1.21). Catalysed by thymidine kinase: BWQ92_01800.
Deoxyuridine <=> dUMP. dUMP + H2O <=> Deoxyuridine + Orthophosphate (R02102, EC 3.1.3.5). Catalysed by 5'-nucleotidase: BWQ92_07665; 5'/3'-nucleotidase: BWQ92_22515.
Deoxyuridine <=> Uracil. Deoxyuridine + Orthophosphate <=> Uracil + 2-Deoxy-D-ribose 1-phosphate (R02484, EC 2.4.2.4, 2.4.2.1). Catalysed by thymidine phosphorylase: BWQ92_04095; purine-nucleoside phosphorylase: BWQ92_03570.
Mannitol <=> D-Mannitol 1-phosphate. Protein N(pi)-phospho-L-histidine + Mannitol <=> Protein histidine + D-Mannitol 1-phosphate (R02704, EC 2.7.1.197). Catalysed by mannitol PTS system EIICBA or EIICB component: BWQ92_11130.
beta-D-Fructose 6-phosphate <=> alpha-D-Glucose 6-phosphate. alpha-D-Glucose 6-phosphate <=> beta-D-Fructose 6-phosphate (R02740, EC 5.3.1.9). Catalysed by glucose-6-phosphate isomerase: BWQ92_21810.
2-Deoxy-D-ribose 5-phosphate <=> D-Glyceraldehyde 3-phosphate. 2-Deoxy-D-ribose 5-phosphate <=> D-Glyceraldehyde 3-phosphate + Acetaldehyde (R01066, EC 4.1.2.4). Catalysed by deoxyribose-phosphate aldolase: BWQ92_03610.
2-Deoxy-D-ribose 5-phosphate <=> Deoxyribose. 2-Deoxy-D-ribose 5-phosphate + ADP <=> Deoxyribose + ATP (R02750, EC 2.7.1.15). Catalysed by ribokinase: BWQ92_04920, BWQ92_06620.
3-Oxoacyl-[acyl-carrier protein] <=> (3R)-3-Hydroxyacyl-[acyl-carrier protein]. (3R)-3-Hydroxyacyl-[acyl-carrier protein] + NADP+ <=> 3-Oxoacyl-[acyl-carrier protein] + NADPH + H+ (R02767, EC 1.1.1.100). Catalysed by 3-oxoacyl-[acyl-carrier protein] reductase: BWQ92_09680, BWQ92_16130, BWQ92_16140, BWQ92_21225, BWQ92_21385.
UDP-N-acetylmuramoyl-L-alanine <=> UDP-N-acetylmuramoyl-L-alanyl-D-glutamate. ATP + UDP-N-acetylmuramoyl-L-alanine + D-Glutamate <=> ADP + Orthophosphate + UDP-N-acetylmuramoyl-L-alanyl-D-glutamate (R02783, EC 6.3.2.9). Catalysed by UDP-N-acetylmuramoylalanine--D-glutamate ligase: BWQ92_02160.
UDP-N-acetylmuramoyl-L-alanyl-gamma-D-glutamyl-L-lysine <=> UDPMurNAc(oyl-L-Ala-D-gamma-Glu-L-Lys-D-Ala-D-Ala). ATP + UDP-N-acetylmuramoyl-L-alanyl-gamma-D-glutamyl-L-lysine + D-Alanyl-D-alanine <=> ADP + Orthophosphate + UDPMurNAc(oyl-L-Ala-D-gamma-Glu-L-Lys-D-Ala-D-Ala) (R04573, EC 6.3.2.10). Catalysed by UDP-N-acetylmuramoyl-tripeptide--D-alanyl-D-alanine ligase: BWQ92_02170.
UDPMurNAc(oyl-L-Ala-D-gamma-Glu-L-Lys-D-Ala-D-Ala) <=> MurAc(oyl-L-Ala-D-gamma-Glu-L-Lys-D-Ala-D-Ala)-diphospho-undecaprenol. UDPMurNAc(oyl-L-Ala-D-gamma-Glu-L-Lys-D-Ala-D-Ala) + di-trans,poly-cis-Undecaprenyl phosphate <=> UMP + MurAc(oyl-L-Ala-D-gamma-Glu-L-Lys-D-Ala-D-Ala)-diphospho-undecaprenol (R05629, EC 2.7.8.13). Catalysed by phospho-N-acetylmuramoyl-pentapeptide-transferase: BWQ92_02165.
MurAc(oyl-L-Ala-D-gamma-Glu-L-Lys-D-Ala-D-Ala)-diphospho-undecaprenol <=> Undecaprenyl-diphospho-N-acetylmuramoyl-(N-acetylglucosamine)-L-alanyl-gamma-D-glutamyl-L-lysyl-D-alanyl-D-alanine. MurAc(oyl-L-Ala-D-gamma-Glu-L-Lys-D-Ala-D-Ala)-diphospho-undecaprenol + UDP-N-acetyl-alpha-D-glucosamine <=> Undecaprenyl-diphospho-N-acetylmuramoyl-(N-acetylglucosamine)-L-alanyl-gamma-D-glutamyl-L-lysyl-D-alanyl-D-alanine + UDP (R05662, EC 2.4.1.227). Catalysed by UDP-N-acetylglucosamine--N-acetylmuramyl-(pentapeptide) pyrophosphoryl-undecaprenol N-acetylglucosamine transferase: BWQ92_02150.
Undecaprenyl-diphospho-N-acetylmuramoyl-(N-acetylglucosamine)-L-alanyl-gamma-D-glutamyl-L-lysyl-D-alanyl-D-alanine <=> Undecaprenyl-diphospho-N-acetylmuramoyl-(N-acetylglucosamine)-L-alanyl-D-isoglutaminyl-L-lysyl-D-alanyl-D-alanine. ATP + Undecaprenyl-diphospho-N-acetylmuramoyl-(N-acetylglucosamine)-L-alanyl-gamma-D-glutamyl-L-lysyl-D-alanyl-D-alanine + Ammonia <=> ADP + Orthophosphate + Undecaprenyl-diphospho-N-acetylmuramoyl-(N-acetylglucosamine)-L-alanyl-D-isoglutaminyl-L-lysyl-D-alanyl-D-alanine (R05030, EC 6.3.5.13). Catalysed by lipid II isoglutaminyl synthase (glutamine-hydrolysing): BWQ92_20315; lipid II isoglutaminyl synthase (glutamine-hydrolysing): BWQ92_20320.
Undecaprenyl-diphospho-N-acetylmuramoyl-(N-acetylglucosamine)-L-alanyl-gamma-D-glutamyl-L-lysyl-D-alanyl-D-alanine <=> Undecaprenyl-diphospho-N-acetylmuramoyl-(N-acetylglucosamine)-L-alanyl-gamma-D-glutamyl-L-lysyl-(L-alanyl)-D-alanyl-D-alanine. L-Alanyl-tRNA + Undecaprenyl-diphospho-N-acetylmuramoyl-(N-acetylglucosamine)-L-alanyl-gamma-D-glutamyl-L-lysyl-D-alanyl-D-alanine <=> tRNA(Ala) + Undecaprenyl-diphospho-N-acetylmuramoyl-(N-acetylglucosamine)-L-alanyl-gamma-D-glutamyl-L-lysyl-(L-alanyl)-D-alanyl-D-alanine (R08779, EC 2.3.2.10). Catalysed by serine/alanine adding enzyme: BWQ92_06145.
XTP <=> Xanthosine 5'-phosphate. XTP + H2O <=> Xanthosine 5'-phosphate + Diphosphate (R02720, EC 3.6.1.66). Catalysed by XTP/dITP diphosphohydrolase: BWQ92_18620.
Pantetheine <=> Pantetheine 4'-phosphate. ATP + Pantetheine <=> ADP + Pantetheine 4'-phosphate (R02971, EC 2.7.1.33). Catalysed by type I pantothenate kinase: BWQ92_16805.
UDP-N-acetylmuramoyl-L-alanine <=> UDP-N-acetylmuramate. ATP + UDP-N-acetylmuramate + L-Alanine <=> ADP + Orthophosphate + UDP-N-acetylmuramoyl-L-alanine (R03193, EC 6.3.2.8). Catalysed by UDP-N-acetylmuramate--alanine ligase: BWQ92_02145.
O-Acetyl-L-homoserine <=> L-Cystathionine. O-Acetyl-L-homoserine + L-Cysteine <=> L-Cystathionine + Acetate (R03217, EC 2.5.1.48). Catalysed by cystathionine gamma-synthase: BWQ92_06795, BWQ92_16110.
3-Hydroxyphenylacetate <=> 3,4-Dihydroxyphenylacetate. 3-Hydroxyphenylacetate + Oxygen + NADH + H+ <=> 3,4-Dihydroxyphenylacetate + NAD+ + H2O (R03299, EC 1.14.14.9). Catalysed by 4-hydroxyphenylacetate 3-monooxygenase: BWQ92_18670.
2-Carboxy-2,5-dihydro-5-oxofuran-2-acetate <=> 3-Carboxy-cis,cis-muconate (R03307, EC 5.5.1.2). Catalysed by 3-carboxy-cis,cis-muconate cycloisomerase: BWQ92_10790.
3-Carboxy-cis,cis-muconate <=> 3,4-Dihydroxybenzoate. 3,4-Dihydroxybenzoate + Oxygen <=> 3-Carboxy-cis,cis-muconate (R01631, EC 1.13.11.3). Catalysed by protocatechuate 3,4-dioxygenase, alpha subunit: BWQ92_10785; protocatechuate 3,4-dioxygenase, beta subunit: BWQ92_10780.
L-Hydroxylysine <=> 5-Phosphooxy-L-lysine. GTP + L-Hydroxylysine <=> GDP + 5-Phosphooxy-L-lysine (R03378, EC 2.7.1.81). Catalysed by hydroxylysine kinase: BWQ92_21310.
2-Carboxy-2,5-dihydro-5-oxofuran-2-acetate <=> 2-Oxo-2,3-dihydrofuran-5-acetate. 2-Carboxy-2,5-dihydro-5-oxofuran-2-acetate <=> 2-Oxo-2,3-dihydrofuran-5-acetate + CO2 (R03470, EC 4.1.1.44). Catalysed by 4-carboxymuconolactone decarboxylase: BWQ92_00550, BWQ92_10800.
3'-AMP <=> Adenosine. 3'-AMP + H2O <=> Adenosine + Orthophosphate (R01562, EC 3.1.3.6). Catalysed by 5'/3'-nucleotidase: BWQ92_22515.
3'-UMP <=> Uridine. 3'-UMP + H2O <=> Uridine + Orthophosphate (R01877, EC 3.1.3.6). Catalysed by 5'/3'-nucleotidase: BWQ92_22515.
Carbamate <=> Carbamoyl phosphate. ATP + Carbamate <=> ADP + Carbamoyl phosphate (R01395, EC 6.3.5.5). Catalysed by carbamoyl-phosphate synthase large subunit: carB; carbamoyl-phosphate synthase small subunit: BWQ92_20550.
D-Allose 6-phosphate <=> D-Allulose 6-phosphate (R09030, EC 5.3.1.6). Catalysed by ribose 5-phosphate isomerase B: BWQ92_05655, BWQ92_06615, BWQ92_09690, BWQ92_09700, BWQ92_11390, BWQ92_12025, BWQ92_14550, BWQ92_19820.
L-Selenocysteine <=> L-Alanine + Hydrogen selenide. L-Selenocysteine + Reduced acceptor <=> Hydrogen selenide + L-Alanine + Acceptor (R03599, EC 4.4.1.16). Catalysed by cysteine desulfurase / selenocysteine lyase: BWQ92_03655.
Hydrogen selenide <=> Selenophosphoric acid. ATP + Hydrogen selenide + H2O <=> AMP + Selenophosphoric acid + Orthophosphate (R03595, EC 2.7.9.3). Catalysed by selenide, water dikinase: BWQ92_17255.
Selenophosphoric acid <=> L-Selenocysteinyl-tRNA(Sec). L-Seryl-tRNA(Sec) + Selenophosphoric acid <=> L-Selenocysteinyl-tRNA(Sec) + Orthophosphate (R08219, EC 2.9.1.1). Catalysed by L-seryl-tRNA(Ser) seleniumtransferase: BWQ92_17265.
2-Dehydro-3-deoxy-L-fuconate <=> L-Fuconate. L-Fuconate <=> 2-Dehydro-3-deoxy-L-fuconate + H2O (R03688, EC 4.2.1.68). Catalysed by L-fuconate dehydratase: BWQ92_09960.
Aminoacetone <=> Methylglyoxal. Aminoacetone + H2O + Oxygen <=> Methylglyoxal + Ammonia + Hydrogen peroxide (R02529, EC 1.4.3.21). Catalysed by primary-amine oxidase: BWQ92_06390, BWQ92_08605.
Phylloquinone <=> Phylloquinol. Phylloquinone + NADH + H+ <=> Phylloquinol + NAD+ (R03816, EC 1.6.5.2). Catalysed by NAD(P)H dehydrogenase (quinone): BWQ92_15135; NAD(P)H dehydrogenase (quinone): BWQ92_11140.
Glutaminyl-tRNA <=> L-Glutamyl-tRNA(Gln). Glutaminyl-tRNA + L-Glutamate + Orthophosphate + ADP <=> L-Glutamyl-tRNA(Gln) + L-Glutamine + ATP + H2O (R03905, EC 6.3.5.7). Catalysed by aspartyl-tRNA(Asn)/glutamyl-tRNA(Gln) amidotransferase subunit A: BWQ92_03355; aspartyl-tRNA(Asn)/glutamyl-tRNA(Gln) amidotransferase subunit B: BWQ92_03350; aspartyl-tRNA(Asn)/glutamyl-tRNA(Gln) amidotransferase subunit C: BWQ92_03360.
3'-CMP <=> Cytidine. 3'-CMP + H2O <=> Cytidine + Orthophosphate (R02370, EC 3.1.3.6). Catalysed by 5'/3'-nucleotidase: BWQ92_22515.
3-Hydroxyisovaleryl-CoA <=> 3-Methylcrotonyl-CoA. 3-Hydroxyisovaleryl-CoA <=> 3-Methylcrotonyl-CoA + H2O (R04137, EC 4.2.1.17). Catalysed by enoyl-CoA hydratase: BWQ92_07790.
alpha-D-Galactosyl-(1->4)-beta-D-galactosyl-(1->4)-beta-D-glucosyl-(1<->1)-ceramide <=> Lactosylceramide. alpha-D-Galactosyl-(1->4)-beta-D-galactosyl-(1->4)-beta-D-glucosyl-(1<->1)-ceramide + H2O <=> D-Galactose + Lactosylceramide (R03618, EC 3.2.1.22). Catalysed by alpha-galactosidase: BWQ92_14080.
(2S,3S)-3-Hydroxy-2-methylbutanoyl-CoA <=> 2-Methylbut-2-enoyl-CoA. (2S,3S)-3-Hydroxy-2-methylbutanoyl-CoA <=> 2-Methylbut-2-enoyl-CoA + H2O (R04204, EC 4.2.1.17). Catalysed by enoyl-CoA hydratase: BWQ92_07790.
2-Methylbut-2-enoyl-CoA <=> (S)-2-Methylbutanoyl-CoA. (S)-2-Methylbutanoyl-CoA + Acceptor <=> 2-Methylbut-2-enoyl-CoA + Reduced acceptor (R03172, EC 1.3.8.5). Catalysed by short-chain 2-methylacyl-CoA dehydrogenase: BWQ92_03025.
O-1-Alk-1-enyl-2-acyl-sn-glycero-3-phosphoethanolamine <=> 1-Alkenyl-2-acylglycerol. O-1-Alk-1-enyl-2-acyl-sn-glycero-3-phosphoethanolamine + H2O <=> 1-Alkenyl-2-acylglycerol + Ethanolamine phosphate (R07381, EC 3.1.4.3). Catalysed by phospholipase C: BWQ92_00340.
Phenylpropanoate <=> cis-3-(Carboxy-ethyl)-3,5-cyclo-hexadiene-1,2-diol. Phenylpropanoate + Oxygen + NADH + H+ <=> cis-3-(Carboxy-ethyl)-3,5-cyclo-hexadiene-1,2-diol + NAD+ (R06782, EC 1.14.12.19). Catalysed by 3-phenylpropionate/trans-cinnamate dioxygenase ferredoxin reductase component: BWQ92_03605, BWQ92_17755; 3-phenylpropionate/trans-cinnamate dioxygenase ferredoxin component: BWQ92_12575, BWQ92_21760.
L-Selenocysteine <=> L-Selenocystathionine. O-Phosphorylhomoserine + L-Selenocysteine <=> L-Selenocystathionine + Orthophosphate (R04944, EC 2.5.1.48). Catalysed by cystathionine gamma-synthase: BWQ92_06795, BWQ92_16110.
Selenohomocysteine <=> L-Selenomethionine. Selenohomocysteine + 5-Methyltetrahydropteroyltri-L-glutamate <=> L-Selenomethionine + Tetrahydropteroyltri-L-glutamate (R09365, EC 2.1.1.13, 2.1.1.14). Catalysed by 5-methyltetrahydrofolate--homocysteine methyltransferase: BWQ92_12530; 5-methyltetrahydropteroyltriglutamate--homocysteine methyltransferase: BWQ92_20020.
L-Selenomethionine <=> Selenomethionyl-tRNA(Met). ATP + L-Selenomethionine + tRNA(Met) <=> AMP + Diphosphate + Selenomethionyl-tRNA(Met) (R04773, EC 6.1.1.10). Catalysed by methionyl-tRNA synthetase: BWQ92_18880.
L-Selenocysteine <=> L-Selenocystathionine. O-Succinyl-L-homoserine + L-Selenocysteine <=> L-Selenocystathionine + Succinate (R04946, EC 2.5.1.48). Catalysed by cystathionine gamma-synthase: BWQ92_06795, BWQ92_16110.
Guanosine 3'-phosphate <=> Guanosine. Guanosine 3'-phosphate + H2O <=> Guanosine + Orthophosphate (R02148, EC 3.1.3.6). Catalysed by 5'/3'-nucleotidase: BWQ92_22515.
trans-3-Chloroallyl aldehyde <=> trans-3-Chloro-2-propene-1-ol. trans-3-Chloro-2-propene-1-ol + NAD+ <=> trans-3-Chloroallyl aldehyde + NADH + H+ (R05233, EC 1.1.1.1). Catalysed by S-(hydroxymethyl)glutathione dehydrogenase / alcohol dehydrogenase: BWQ92_22770; alcohol dehydrogenase, propanol-preferring: BWQ92_15985.
cis-3-Chloroallyl aldehyde <=> cis-3-Chloro-2-propene-1-ol. cis-3-Chloro-2-propene-1-ol + NAD+ <=> cis-3-Chloroallyl aldehyde + NADH + H+ (R05234, EC 1.1.1.1). Catalysed by S-(hydroxymethyl)glutathione dehydrogenase / alcohol dehydrogenase: BWQ92_22770; alcohol dehydrogenase, propanol-preferring: BWQ92_15985.
Chloroacetic acid <=> Glycolate. Chloroacetic acid + H2O <=> Glycolate + Hydrochloric acid (R05287, EC 3.8.1.2). Catalysed by 2-haloacid dehalogenase: BWQ92_04545, BWQ92_04650, BWQ92_04845.
cis-2-Chloro-4-carboxymethylenebut-2-en-1,4-olide <=> 2-Chloromaleylacetate. cis-2-Chloro-4-carboxymethylenebut-2-en-1,4-olide + H2O <=> 2-Chloromaleylacetate (R05511, EC 3.1.1.45). Catalysed by carboxymethylenebutenolidase: BWQ92_20110.
4-Chlorocatechol <=> 5-Chloro-2-hydroxymuconic semialdehyde. 4-Chlorocatechol + Oxygen <=> 5-Chloro-2-hydroxymuconic semialdehyde (R05406, EC 1.13.11.2). Catalysed by catechol 2,3-dioxygenase: BWQ92_19100.
Biuret <=> Urea-1-carboxylate. Biuret + H2O <=> Urea-1-carboxylate + Ammonia (R05563, EC 3.5.1.84). Catalysed by biuret amidohydrolase: BWQ92_06540.
D-Galactarate <=> 5-Dehydro-4-deoxy-D-glucarate. D-Galactarate <=> 5-Dehydro-4-deoxy-D-glucarate + H2O (R05608, EC 4.2.1.42). Catalysed by L-talarate/galactarate dehydratase: BWQ92_10210.
L-Allothreonine <=> Glycine. L-Allothreonine <=> Glycine + Acetaldehyde (R06171, EC 4.1.2.48). Catalysed by threonine aldolase: BWQ92_01670.
(R,R)-Tartaric acid <=> 2-Hydroxy-3-oxosuccinate. (R,R)-Tartaric acid + NAD+ <=> 2-Hydroxy-3-oxosuccinate + NADH + H+ (R06180, EC 1.1.1.93). Catalysed by tartrate dehydrogenase/decarboxylase / D-malate dehydrogenase: BWQ92_04530, BWQ92_21180.
(R)-Lipoate <=> Lipoyl-AMP. ATP + (R)-Lipoate <=> Diphosphate + Lipoyl-AMP (R07770, EC 6.3.1.20). Catalysed by lipoate---protein ligase: BWQ92_21295.
4-Fluoromuconolactone <=> 2-Maleylacetate. 4-Fluoromuconolactone + H2O <=> 2-Maleylacetate + Hydrofluoric acid (R08121, EC 3.1.1.45). Catalysed by carboxymethylenebutenolidase: BWQ92_20110.
1D-chiro-Inositol <=> 1-Keto-D-chiro-inositol. 1D-chiro-Inositol + NAD+ <=> 1-Keto-D-chiro-inositol + NADH + H+ (R09951, EC 1.1.1.369). Catalysed by myo-inositol 2-dehydrogenase / D-chiro-inositol 1-dehydrogenase: BWQ92_05870, BWQ92_18795, BWQ92_18820.
Linamarin <=> Acetone cyanohydrin. Linamarin + H2O <=> Acetone cyanohydrin + beta-D-Glucose (R10040, EC 3.2.1.21). Catalysed by beta-glucosidase: BWQ92_13795, BWQ92_16500.
(S)-2-Aminobutanoate <=> 2-Oxobutanoate. (S)-2-Aminobutanoate + 2-Oxoglutarate <=> 2-Oxobutanoate + L-Glutamate (R10991, EC 2.6.1.42). Catalysed by branched-chain amino acid aminotransferase: BWQ92_18900.
(R)-Lipoate <=> Enzyme N6-(lipoyl)lysine. ATP + (R)-Lipoate + [Lipoyl-carrier protein]-L-lysine <=> Protein N6-(lipoyl)lysine + AMP + Diphosphate (R11143, EC 6.3.1.20). Catalysed by lipoate---protein ligase: BWQ92_21295.
Isomaltose <=> D-Glucose. Isomaltose + H2O <=> alpha-D-Glucose + D-Glucose (R01718, EC 3.2.1.10). Catalysed by oligo-1,6-glucosidase: BWQ92_10740.
(R)-Lipoate <=> Lipoylprotein. ATP + (R)-Lipoate + Glycine cleavage system H <=> Lipoylprotein + AMP + Diphosphate (R12433, EC 6.3.1.20). Catalysed by lipoate---protein ligase: BWQ92_21295.
Dihydrolipoate <=> Dihydrolipoyl-AMP. ATP + Dihydrolipoate <=> Dihydrolipoyl-AMP + Diphosphate (R12434). Catalysed by lipoate---protein ligase: BWQ92_21295.
Daidzin <=> Daidzein. Daidzin + H2O <=> Daidzein + beta-D-Glucose (R13051, EC 3.2.1.21). Catalysed by beta-glucosidase: BWQ92_13795, BWQ92_16500.
Acyl-[acyl-carrier protein] + Malonyl-[acyl-carrier protein] <=> 3-Oxoacyl-[acyl-carrier protein] + CO2 + Acyl-carrier protein (R02768, EC 2.3.1.179). Catalysed by 3-oxoacyl-[acyl-carrier-protein] synthase II: BWQ92_08700, BWQ92_19550.

## Other genes on the map
BWQ92_18475: ATP synthase F0 subunit A [K02108]
BWQ92_18485: F0F1 ATP synthase subunit B [K02109]
BWQ92_18480: ATP synthase F0 subunit C [K02110]
BWQ92_18495: F0F1 ATP synthase subunit alpha [K02111; EC 7.1.2.2, 7.2.2.1]
BWQ92_18505: F0F1 ATP synthase subunit beta [K02112; EC 7.1.2.2, 7.2.2.1]
BWQ92_18490: F0F1 ATP synthase subunit delta [K02113]
BWQ92_18510: ATP synthase F1 subunit epsilon [K02114]
BWQ92_18500: F0F1 ATP synthase subunit gamma [K02115]
BWQ92_14720: cytochrome c oxidase subunit I [K02274; EC 7.1.1.9]
BWQ92_20800: cytochrome c oxidase subunit I [K02274; EC 7.1.1.9]
BWQ92_20795: cytochrome c oxidase subunit II [K02275; EC 7.1.1.9]
BWQ92_20835: cytochrome B [K02276; EC 7.1.1.9]
BWQ92_18570: glucosamine-6-phosphate deaminase [K02564; EC 3.5.99.6]
BWQ92_02180: peptidoglycan glycosyltransferase [K03587; EC 3.4.16.4]
BWQ92_04045: NADH dehydrogenase [K03885; EC 1.6.5.9]
BWQ92_22450: NADH dehydrogenase [K03885; EC 1.6.5.9]
BWQ92_20830: cystathionine beta-lyase [K03889; EC 7.1.1.8]
BWQ92_20825: ubiquinol-cytochrome C reductase [K03890; EC 7.1.1.8]
BWQ92_20820: ubiquinol-cytochrome c reductase cytochrome b subunit [K03891; EC 7.1.1.8]
BWQ92_10255: peptidoglycan glycosyltransferase [K05364]
BWQ92_08860: D-alanyl-D-alanine carboxypeptidase/D-alanyl-D-alanine-endopeptidase [K07259; EC 3.4.16.4, 3.4.21.-]
BWQ92_06985: D-alanyl-D-alanine carboxypeptidase [K07260; EC 3.4.17.14]
BWQ92_16800: peptidase M15 [K07260; EC 3.4.17.14]
BWQ92_07380: glycosyl hydrolase [K08738]
BWQ92_09425: acyl-CoA desaturase [K22769; EC 1.14.19.-]
BWQ92_09430: ferredoxin reductase [K22770]
BWQ92_20805: cytochrome C oxidase subunit IV [K27109; EC 7.1.1.9]

The pathway described above: Metabolic pathways - Arthrobacter sp. QXT-31
KEGG pathway arq01100

## Modules complete in this genome
Valine/isoleucine biosynthesis, pyruvate => valine / 2-oxobutanoate => isoleucine (M00019)
Serine biosynthesis, glycerate-3P => serine (M00020)
Cysteine biosynthesis, serine => cysteine (M00021)
Shikimate pathway, phosphoenolpyruvate + erythrose-4P => chorismate (M00022)
Tetrahydrofolate biosynthesis, GTP => THF (M00126)
C10-C20 isoprenoid biosynthesis, bacteria (M00364)
C10-C20 isoprenoid biosynthesis, archaea (M00365)
Histidine biosynthesis, PRPP => histidine (M00026)
Ornithine biosynthesis, glutamate => ornithine (M00028)
De novo purine biosynthesis, PRPP + glutamine => IMP (M00048)
Adenine ribonucleotide biosynthesis, IMP => ADP,ATP (M00049)
Guanine ribonucleotide biosynthesis, IMP => GDP,GTP (M00050)
Pyrimidine ribonucleotide biosynthesis, UMP => UDP/UTP,CDP/CTP (M00052)
Deoxyribonucleotide biosynthesis, ADP/GDP/CDP/UDP => dATP/dGTP/dCTP/dUTP (M00053)
beta-Oxidation, acyl-CoA synthesis (M00086)
C1-unit interconversion, prokaryotes (M00140)
Histidine degradation, histidine => N-formiminoglutamate => glutamate (M00045)
Succinate dehydrogenase, prokaryotes (M00149)
Citrate cycle, first carbon oxidation, oxaloacetate => 2-oxoglutarate (M00010)
Citrate cycle, second carbon oxidation, 2-oxoglutarate => oxaloacetate (M00011)
Glycolysis, core module involving three-carbon compounds (M00002)
Pentose phosphate pathway (Pentose phosphate cycle) (M00004)
PRPP biosynthesis, ribose-5P => PRPP (M00005)
Pentose phosphate pathway, oxidative phase, glucose-6P => ribulose-5P (M00006)
NAD biosynthesis, aspartate => quinolinate => NAD (M00115)
Pentose phosphate pathway, non-oxidative phase, fructose-6P => ribose-5P (M00007)
Citrate cycle (TCA cycle, Krebs cycle) (M00009)
Proline biosynthesis, glutamate => proline (M00015)
Lysine biosynthesis, succinyl-DAP pathway, aspartate => lysine (M00016)
Threonine biosynthesis, aspartate => homoserine => threonine (M00018)
Coenzyme A biosynthesis, pantothenate => CoA (M00120)
Biotin biosynthesis, pimeloyl-ACP/CoA => biotin (M00123)
C5 isoprenoid biosynthesis, non-mevalonate pathway (M00096)
Cytochrome bc1 complex respiratory unit (M00151)
Cytochrome c oxidase, prokaryotes (M00155)
UDP-Glc biosynthesis, Glc => UDP-Glc (M00549)
Betaine biosynthesis, choline => betaine (M00555)
Glycine cleavage system (M00621)
Galactose degradation, Leloir pathway, galactose => alpha-D-glucose-1P (M00632)
UDP-Gal biosynthesis, Gal => UDP-Gal (M00554)
Isoleucine biosynthesis, threonine => 2-oxobutanoate => isoleucine (M00570)
F-type ATPase, prokaryotes and chloroplasts (M00157)
Phosphate acetyltransferase-acetate kinase pathway, acetyl-CoA => acetate (M00579)
Leucine biosynthesis, 2-oxoisovalerate => 2-oxoisocaproate (M00432)
Pyruvate oxidation, pyruvate => acetyl-CoA (M00307)
Arginine biosynthesis, ornithine => arginine (M00844)
Siroheme biosynthesis, glutamyl-tRNA => siroheme (M00846)
Glycogen degradation, glycogen => glucose-6P (M00855)
dTDP-L-Rha biosynthesis, Glc-1P => dTDP-L-Rha (M00793)
Lipoic acid biosynthesis, plants and bacteria, octanoyl-ACP => dihydrolipoyl-E2/H (M00881)
Pyrimidine deoxyribonucleotide biosynthesis, UDP => dTTP (M00938)
Proline degradation, proline => glutamate (M00970)
UDP-GlcNAc biosynthesis, prokaryotes, Fru-6P => UDP-GlcNAc (M00909)
Pyridoxal phosphate biosynthesis, R5P + glyceraldehyde-3P + glutamine => pyridoxal-P (M00916)
UDP-MurNAc biosynthesis, Fru-6P => UDP-MurNAc (M00995)
UDP-Galf biosynthesis, UDP-Glc => UDP-Galf (M01004)
Methylcitrate cycle (M00982)
GDP-Man biosynthesis, Fru-6P => GDP-Man (M01000)

## Related pathways
Glycolysis / Gluconeogenesis; Citrate cycle (TCA cycle); Pentose phosphate pathway; Pentose and glucuronate interconversions; Fructose and mannose metabolism; Galactose metabolism; Ascorbate and aldarate metabolism; Fatty acid biosynthesis; Fatty acid degradation; Mycolic acid biosynthesis; Ubiquinone and other terpenoid-quinone biosynthesis; Oxidative phosphorylation; Arginine biosynthesis; Purine metabolism; Pyrimidine metabolism; Alanine, aspartate and glutamate metabolism; Glycine, serine and threonine metabolism; Monobactam biosynthesis; Cysteine and methionine metabolism; Valine, leucine and isoleucine degradation; Valine, leucine and isoleucine biosynthesis; Lysine biosynthesis; Lysine degradation; Penicillin and cephalosporin biosynthesis; Arginine and proline metabolism; Carbapenem biosynthesis; Histidine metabolism; Tyrosine metabolism; Phenylalanine metabolism; Chlorocyclohexane and chlorobenzene degradation; Benzoate degradation; Fluorobenzoate degradation; Tryptophan metabolism; Phenylalanine, tyrosine and tryptophan biosynthesis; Novobiocin biosynthesis; beta-Alanine metabolism; Taurine and hypotaurine metabolism; Selenocompound metabolism; Cyanoamino acid metabolism; D-Amino acid metabolism; Glutathione metabolism; Starch and sucrose metabolism; Other glycan degradation; Other types of O-glycan biosynthesis; Mannose type O-glycan biosynthesis; Amino sugar and nucleotide sugar metabolism; Streptomycin biosynthesis; Polyketide sugar unit biosynthesis; Acarbose and validamycin biosynthesis; Biosynthesis of various nucleotide sugars; O-Antigen repeat unit biosynthesis; Exopolysaccharide biosynthesis; Peptidoglycan biosynthesis; Teichoic acid biosynthesis; Glycerolipid metabolism; Inositol phosphate metabolism; Glycerophospholipid metabolism; Arabinogalactan biosynthesis - Mycobacterium; alpha-Linolenic acid metabolism; Sphingolipid metabolism; Pyruvate metabolism; Dioxin degradation; Xylene degradation; Toluene degradation; Chloroalkane and chloroalkene degradation; Naphthalene degradation; Aminobenzoate degradation; Glyoxylate and dicarboxylate metabolism; Nitrotoluene degradation; Propanoate metabolism; Styrene degradation; Butanoate metabolism; C5-Branched dibasic acid metabolism; One carbon pool by folate; Methane metabolism; Carbon fixation by Calvin cycle; Other carbon fixation pathways; Thiamine metabolism; Riboflavin metabolism; Vitamin B6 metabolism; Nicotinate and nicotinamide metabolism; Pantothenate and CoA biosynthesis; Biotin metabolism; Lipoic acid metabolism; Folate biosynthesis; Porphyrin metabolism; Terpenoid backbone biosynthesis; Pinene, camphor and geraniol degradation; Nitrogen metabolism; Sulfur metabolism; Degradation of flavonoids; Biosynthesis of various siderophores; Steroid degradation; Biosynthesis of various antibiotics; Biosynthesis of various plant secondary metabolites; Biosynthesis of unsaturated fatty acids; Biosynthesis of siderophore group nonribosomal peptides; Biosynthesis of enediyne antibiotics
